Path2Models BMID000000141518: Biosynthesis of siderophore group nonribosomal peptides
Organism: Paenibacillus mucilaginosus (strain KNP414)
3 reactions and 1 gene.
The model assigns no subsystems; reactions are grouped by the KEGG pathway of their KEGG reaction, so a group may be only a fragment of its pathway. Arrows are two-way because the pipeline did not curate directions.

1. 2,3-dihydro-2,3-dihydroxybenzoate:NAD+ oxidoreductase (MNXR1542_i), EC 1.3.1.28
   H(+) + NADH(2-) + 2,3-dihydroxybenzoate ⇌ 2,3-dihydroxy-2,3-dihydrobenzoate + NAD(+)  (intracellular)

2. Isochorismate pyruvate-hydrolase (MNXR3071_i), EC 3.3.2.1
   H2O + isochorismate(2-) ⇌ 2,3-dihydroxy-2,3-dihydrobenzoate + pyruvate  (intracellular)
   Genes: MetaCyc_GJD1_5475_MONOMER

3. chorismate hydroxymutase (MNXR3070_i), EC 5.4.4.2, 5.4.99.6
   chorismate(2-) ⇌ isochorismate(2-)  (intracellular)